One subsystem of Pseudomonas_SEED_model (YongNie-PKU/GSMM-models), a genome-scale metabolic model of an organism or community that the file does not name: 11 reactions and 16 genes.
The model file names no subsystems; reactions are grouped by the subsystem or pathway that their identifiers have in BiGG, VMH, KEGG or MetaCyc, so a group may be only a fragment of its pathway.

reaction | equation | compartment | EC | gene rule | PMID
(S)-malate:NAD+ oxidoreductase | NAD + L-Malate <-> NADH + Oxaloacetate + H+ | cytosol_0 | 1.1.1.299, 1.1.1.37 | (ENSB:RJaC8HIVRbz4UeR or ENSB:DVMGlK7NJD2wfM5 or ENSB:ru3y5LW02GARtgO) or (ENSB:DVMGlK7NJD2wfM5 or ENSB:ru3y5LW02GARtgO or ENSB:RJaC8HIVRbz4UeR) | -
acetyl CoA oxaloacetate C acetyltransferase thioester hydrolysing | H2O + Acetyl-CoA + Oxaloacetate -> CoA + H+ + Citrate | cytosol_0 | 2.3.3.1, 2.3.3.16, 2.3.3.3 | ENSB:t9Wdh0VvQrkyJHe or ENSB:oe8A3IhZcR5_sbg | -
citrate hydro lyase cis aconitate forming | Citrate <-> H2O + cis-Aconitate | cytosol_0 | 4.2.1.3, 4.2.1.4 | ENSB:8jH-3yRpAckfWct or (ENSB:8jH-3yRpAckfWct and ENSB:lidEeCdKDeRP4IB) | -
isocitrate hydro lyase cis aconitate forming | Isocitrate <-> H2O + cis-Aconitate | cytosol_0 | 4.2.1.3 | ENSB:8jH-3yRpAckfWct or (ENSB:8jH-3yRpAckfWct and ENSB:lidEeCdKDeRP4IB) | -
Succinate:CoA ligase (ADP-forming) | ATP + CoA + Succinate <-> ADP + Phosphate + Succinyl-CoA | cytosol_0 | 6.2.1.5 | ENSB:6rnf6HyZM_GCOKY and ENSB:EU4QGjKxvIenTP0 | -
succinyl-CoA:enzyme N6-(dihydrolipoyl)lysine S-succinyltransferase | Succinyl-CoA + Dihydrolipoamide <-> CoA + S-Succinyldihydrolipoamide | cytosol_0 | 2.3.1.61 | ENSB:jOKdUSqjuW5FRbP | -
3-Carboxy-1-hydroxypropyl-ThPP:lipoamde | Lipoamide + 3-Carboxy-1-hydroxypropyl-ThPP <-> TPP + S-Succinyldihydrolipoamide | cytosol_0 | 1.2.4.2 | ENSB:zBeQkZTMArxJQVc | -
2-Oxoglutarate:Thiamin diphosphate 2-oxidoreductase(decarboxylating | 2-Oxoglutarate + TPP + H+ -> CO2 + 3-Carboxy-1-hydroxypropyl-ThPP | cytosol_0 | 1.2.4.2 | ENSB:zBeQkZTMArxJQVc | -
S malate hydro lyase fumarate forming | L-Malate <-> H2O + Fumarate | cytosol_0 | 4.2.1.2 | ENSB:KUtL3-FeiuMzESb or (ENSB:spfW8S69P3AjFSz or ENSB:PGw9JOIbUaH9A2U) | -
Isocitrate:NADP+ oxidoreductase (decarboxylating) | NADP + Isocitrate <-> NADPH + H+ + Oxalosuccinate | cytosol_0 | 1.1.1.42 | ENSB:-ulQGk9gfwRkeNc or ENSB:EZ1QJgj4NZNcOC5 | -
oxalosuccinate carboxy lyase 2 oxoglutarate forming | H+ + Oxalosuccinate -> CO2 + 2-Oxoglutarate | cytosol_0 | 1.1.1.42, 4.1.1.- | ENSB:-ulQGk9gfwRkeNc or ENSB:EZ1QJgj4NZNcOC5 | -

Subsystem: Citrate cycle (TCA cycle)